One subsystem of blankName (saracardoso/Metabolic_Models), a genome-scale metabolic model of Homo sapiens: 455 reactions and 65 genes (part 2 of 3).

161. Transport of 3-Hydroxyhexadecanoylcoa from Mitochondria into the Cytosol
   3-Hydroxyhexadecanoyl Coenzyme A [mitochondria] <=> 3-Hydroxyhexadecanoyl Coenzyme A [cytosol]
   Genes: DBI
   Evidence: PMID 20511713, 11859412, 16908521, 8001684

162. Fatty Acid Beta Oxidation (C18->C18Oh), Mitochondrial
   FAD + H2O + stearoyl-CoA => FADH2 + (S)-3-Hydroxyoctadecanoyl Coenzyme A  (mitochondria)
   Genes: ACADVL and HADHA
   Evidence: PMID 11751554

163. Transport of (S)-3-Hydroxyoctadecanoyl Coenzyme A from Mitochondria into the Cytosol
   (S)-3-Hydroxyoctadecanoyl Coenzyme A [mitochondria] <=> (S)-3-Hydroxyoctadecanoyl Coenzyme A [cytosol]
   Genes: DBI
   Evidence: PMID 20511713, 11859412, 16908521, 8001684

164. Beta Oxidation of Fatty Acid, EC 4.2.1.74
   CoA + dihomo-gamma-linolenoyl-CoA + FAD + H2O + NAD+ => acetyl-CoA + FADH2 + gamma-linolenoyl-CoA + H+ + NADH  (mitochondria)
   Genes: ACADM or ACADS Closed in the default model.

165. Beta Oxidation of Fatty Acid, EC 4.2.1.74
   5 CoA + gamma-linolenoyl-CoA + 5 H2O + 5 NAD+ + 2 O2 => 5 acetyl-CoA + 5 H+ + 2 H2O2 + 5 NADH + octanoyl-CoA  (mitochondria)
   Genes: ACADM or ACADS Closed in the default model.

166. Fatty Acid Beta Oxidation (C18:3->C16:3), Mitochondrial
   CoA + FAD + gamma-linolenoyl-CoA + H2O + NAD+ => acetyl-CoA + FADH2 + H+ + NADH + 4,7,10-Hexadecatrienoyl Coenzyme A  (mitochondria)
   Genes: ACADVL and HADHA and HADHB
   Evidence: PMID 20195903, 20490924, 17143551

167. Fatty Acid Beta Oxidation (C16:3->C16:4), Mitochondrial
   FAD + 4,7,10-Hexadecatrienoyl Coenzyme A => FADH2 + 2,4,7,10-Hexadecatetraenoyl Coenzyme A  (mitochondria)
   Genes: ACADVL
   Evidence: PMID 17374501

168. Fatty Acid Beta Oxidation (C16:4->C16:3), Mitochondrial
   H+ + NADPH + 2,4,7,10-Hexadecatetraenoyl Coenzyme A => NADP+ + 3,7,10-Hexadecatrienoyl Coenzyme A  (mitochondria)
   Genes: DECR1
   Evidence: PMID 7818482

169. Isomerization (C16:3), Mitochondrial
   3,7,10-Hexadecatrienoyl Coenzyme A => 2,7,10-Hexadecatrienoyl Coenzyme A  (mitochondria)
   Genes: ECI1
   Evidence: PMID 15351645

170. Fatty Acid Beta Oxidation (C16:3->C14:2), Mitochondrial
   CoA + H2O + NAD+ + 2,7,10-Hexadecatrienoyl Coenzyme A => acetyl-CoA + H+ + NADH + 5,8-Tetradecadienoyl Coenzyme A  (mitochondria)
   Genes: HADHA and HADHB
   Evidence: PMID 20195903, 20490924, 17143551

171. Fatty Acid Beta Oxidation (C14:2->C12:2), Mitochondrial
   CoA + FAD + H2O + NAD+ + 5,8-Tetradecadienoyl Coenzyme A => acetyl-CoA + FADH2 + H+ + NADH + 3,6-Dodecadienoyl Coenzyme A  (mitochondria)
   Genes: ACADVL and HADHA and HADHB
   Evidence: PMID 20195903, 20490924, 17143551

172. Isomerization (C12:2), Mitochondrial
   3,6-Dodecadienoyl Coenzyme A => 2,6-Dodecadienoyl Coenzyme A  (mitochondria)
   Genes: ECI1
   Evidence: PMID 15351645

173. Fatty Acid Beta Oxidation (C12:2->C10:1), Mitochondrial
   CoA + H2O + NAD+ + 2,6-Dodecadienoyl Coenzyme A => 4-cis-decenoyl-CoA + acetyl-CoA + H+ + NADH  (mitochondria)
   Genes: ECHS1 and HADH and ACAA2
   Evidence: PMID 20195903, 20490924, 17143551

174. Acyl Coenzyme A Oxidase, EC 1.3.3.6
   4-cis-decenoyl-CoA + O2 => 2-trans-4-cis-decadienoyl-CoA + H2O2  (mitochondria)
   Genes: ACOX1
   Evidence: PMID 11356164, 7775433

175. Reduction (C10:2->C10:1), Mitochondrial
   2-trans-4-cis-decadienoyl-CoA + H+ + NADPH => NADP+ + trans-3-decenoyl-CoA  (mitochondria)
   Genes: DECR1
   Evidence: PMID 7818482

176. Beta Oxidation Fatty Acid, EC 4.2.1.74
   (8Z,11Z,14Z,17Z)-eicosatetraenoyl-CoA + CoA + FAD + H2O + NAD+ => (6Z,9Z,12Z,15Z)-octadecatetraenoyl-CoA + acetyl-CoA + FADH2 + H+ + NADH  (mitochondria)
   Genes: ACADM or ACADS Closed in the default model.

177. Beta Oxidation of Fatty Acid, EC 4.2.1.74
   (6Z,9Z,12Z,15Z)-octadecatetraenoyl-CoA + 5 CoA + FAD + 5 H2O + 5 NAD+ => 5 acetyl-CoA + FADH2 + 5 H+ + 5 NADH + octanoyl-CoA  (mitochondria)
   Genes: ACADM or ACADS Closed in the default model.

178. Fatty Acid Beta Oxidation (C18:4->C16:4), Mitochondrial
   (6Z,9Z,12Z,15Z)-octadecatetraenoyl-CoA + CoA + FAD + H2O + NAD+ => acetyl-CoA + FADH2 + H+ + NADH + 4,7,10,13-Hexadecatetraenoyl Coenzyme A  (mitochondria)
   Genes: ACADVL and HADHA and HADHB
   Evidence: PMID 20195903, 20490924, 17143551

179. Fatty Acid Beta Oxidation (C16:4->C16:5), Mitochondrial
   FAD + 4,7,10,13-Hexadecatetraenoyl Coenzyme A => FADH2 + 2,4,7,10,13-Hexadecapentaenoyl Coenzyme A  (mitochondria)
   Genes: ACADVL
   Evidence: PMID 17374501

180. Fatty Acid Beta Oxidation (C16:5->C16:4), Mitochondrial
   H+ + NADPH + 2,4,7,10,13-Hexadecapentaenoyl Coenzyme A => NADP+ + 3,7,10,13-Hexadecatetraenoyl Coenzyme A  (mitochondria)
   Genes: DECR1
   Evidence: PMID 7818482

181. Isomerization (C16:4), Mitochondrial
   3,7,10,13-Hexadecatetraenoyl Coenzyme A => 2,7,10,13-Hexadecatetraenoyl Coenzyme A  (mitochondria)
   Genes: ECI1
   Evidence: PMID 15351645

182. Fatty Acid Beta Oxidation (C16:4->C14:3), Mitochondrial
   CoA + H2O + NAD+ + 2,7,10,13-Hexadecatetraenoyl Coenzyme A => acetyl-CoA + H+ + NADH + 5,8,11-Tetradecatrienoyl Coenzyme A  (mitochondria)
   Genes: HADHA and HADHB
   Evidence: PMID 20195903, 20490924, 17143551

183. Beta Oxidation of Long Chain Fatty Acid, EC 4.2.1.74
   (7Z,10Z,13Z,16Z)-docosatetraenoyl-CoA + CoA + FAD + H2O + NAD+ => acetyl-CoA + arachidonyl-CoA + FADH2 + H+ + NADH  (mitochondria)
   Genes: ACADM or ACADS Closed in the default model.

184. Beta Oxidation of Long Chain Fatty Acid, EC 1.3.99.3
   arachidonyl-CoA + 9 CoA + 5 FAD + 9 H2O + 9 NAD+ => 10 acetyl-CoA + 5 FADH2 + 9 H+ + 9 NADH  (mitochondria)
   Genes: ACADM or ACADS
   Evidence: PMID 2565344, 3035565 Closed in the default model.

185. Beta Oxidation of Long Chain Fatty Acid, EC 4.2.1.74
   (4Z,7Z,10Z,13Z,16Z)-docosapentaenoyl-CoA + CoA + H2O + NAD+ + O2 => (5Z,8Z,11Z,14Z,17Z)-eicosapentaenoyl-CoA + acetyl-CoA + H+ + H2O2 + NADH  (mitochondria)
   Genes: ACADM or ACADS Closed in the default model.

186. Beta Oxidation of Fatty Acid, EC 4.2.1.74
   (5Z,8Z,11Z,14Z,17Z)-eicosapentaenoyl-CoA + CoA + H2O + NAD+ => (6Z,9Z,12Z,15Z)-octadecatetraenoyl-CoA + acetyl-CoA + H+ + NADH  (mitochondria)
   Genes: ACADM or ACADS Closed in the default model.

187. Beta Oxidation of Long Chain Fatty Acid, EC 4.2.1.74
   (4Z,7Z,10Z,13Z,16Z,19Z)-docosahexaenoyl-CoA + CoA + H2O + NAD+ => (5Z,8Z,11Z,14Z,17Z)-eicosapentaenoyl-CoA + acetyl-CoA + H+ + NADH  (mitochondria)
   Genes: ACADM or ACADS
   Evidence: PMID 2565344, 3035565 Closed in the default model.

188. Beta Oxidation of Long Chain Fatty Acid, EC 4.2.1.74
   (15Z)-tetracosenoyl-CoA + 3 CoA + 3 H2O + 3 NAD+ + 3 O2 => 3 acetyl-CoA + 3 H+ + 3 H2O2 + 3 NADH + oleoyl-CoA  (peroxisome)
   Genes: (ACAA1 and HSD17B4 and ACOX1) or (ACAA1 and EHHADH and ACOX1)

189. Acetyl Coenzyme A C-Acyltransferase, EC 2.3.1.16
   3-oxo-all-cis-6,9,12,15,18-tetracosapentaenoyl-CoA + CoA + 2 H+ <=> acetyl-CoA + (7Z,10Z,13Z,16Z)-docosatetraenoyl-CoA  (peroxisome)
   Genes: ACAA1
   Evidence: PMID 11734209

190. Beta Oxidation of Long Chain Fatty Acid, EC 4.2.1.74
   CoA + H2O + NAD+ + O2 + (7Z,10Z,13Z,16Z)-docosatetraenoyl-CoA => acetyl-CoA + arachidonyl-CoA + H+ + H2O2 + NADH  (peroxisome)
   Genes: (ACAA1 and HSD17B4 and ACOX1) or (ACAA1 and EHHADH and ACOX1) Closed in the default model.

191. Palmitoyl Coenzyme A:L-Carnitine O-Palmitoyltransferase, EC 2.3.1.21
   arachidonyl-CoA + L-carnitine => CoA + arachidonyl-carnitine  (peroxisome)
   Genes: CPT1A and CPT2
   Evidence: PMID 1735445, 1988962, 2355017, 6361812, 7892212 Closed in the default model.

192. Beta Oxidation of Long Chain Fatty Acid, EC 4.2.1.74
   (9Z,12Z,15Z,18Z)-tetracosatetraenoyl-CoA + CoA + H2O + NAD+ + O2 => acetyl-CoA + H+ + H2O2 + NADH + (7Z,10Z,13Z,16Z)-docosatetraenoyl-CoA  (peroxisome)
   Genes: (ACAA1 and HSD17B4 and ACOX1) or (ACAA1 and EHHADH and ACOX1)

193. Beta Oxidation of Long Chain Fatty Acid, EC 4.2.1.74
   (9Z,12Z,15Z,18Z,21Z)-tetracosapentaenoyl-CoA + CoA + H2O + NAD+ + O2 => acetyl-CoA + H+ + H2O2 + NADH + (7Z,10Z,13Z,16Z,19Z)-docosapentaenoyl-CoA  (peroxisome)
   Genes: (ACAA1 and HSD17B4 and ACOX1) or (ACAA1 and EHHADH and ACOX1) Closed in the default model.

194. Beta Oxidation of Long Chain Fatty Acid, EC 4.2.1.74
   (6Z,9Z,12Z,15Z,18Z)-tetracosapentaenoyl-CoA + CoA + H2O + NAD+ + O2 => (4Z,7Z,10Z,13Z,16Z)-docosapentaenoyl-CoA + acetyl-CoA + H+ + H2O2 + NADH  (peroxisome)
   Genes: (ACAA1 and HSD17B4 and ACOX1) or (ACAA1 and EHHADH and ACOX1) Closed in the default model.

195. Beta Oxidation of Long Chain Fatty Acid, EC 4.2.1.74
   (4Z,7Z,10Z,13Z,16Z)-docosapentaenoyl-CoA + CoA + H2O + NAD+ + O2 => acetyl-CoA + H+ + H2O2 + NADH + (5Z,8Z,11Z,14Z,17Z)-eicosapentaenoyl-CoA  (peroxisome)
   Genes: (ACAA1 and HSD17B4 and ACOX1) or (ACAA1 and EHHADH and ACOX1) Closed in the default model.

196. Beta Oxidation of Long Chain Fatty Acid, EC 4.2.1.74
   CoA + H2O + NAD+ + (5Z,8Z,11Z,14Z,17Z)-eicosapentaenoyl-CoA => acetyl-CoA + H+ + NADH + (6Z,9Z,12Z,15Z)-octadecatetraenoyl-CoA  (peroxisome)
   Genes: (ACAA1 and EHHADH and ACOX1) or (ACAA1 and HSD17B4 and ACOX1) Closed in the default model.

197. Beta Oxidation of Long Chain Fatty Acid, EC 4.2.1.74
   5 CoA + 5 H2O + 5 NAD+ + O2 + (6Z,9Z,12Z,15Z)-octadecatetraenoyl-CoA => 5 acetyl-CoA + 5 H+ + H2O2 + 5 NADH + octanoyl-CoA  (peroxisome)
   Genes: (ACAA1 and HSD17B4 and ACOX1) or (ACAA1 and EHHADH and ACOX1) Closed in the default model.

198. Fatty Acid Beta Oxidation (C8->C6), Peroxisomal
   CoA + H2O + NAD+ + O2 + octanoyl-CoA => acetyl-CoA + H+ + H2O2 + hexanoyl-CoA + NADH  (peroxisome)
   Genes: ACAA1 and EHHADH and HSD17B4 and ACOX1
   Evidence: PMID 11411544 Closed in the default model.

199. Fatty Acid Beta Oxidation (C6->C4), Peroxisomal
   CoA + H2O + hexanoyl-CoA + NAD+ + O2 => acetyl-CoA + butyryl-CoA + H+ + H2O2 + NADH  (peroxisome)
   Genes: ACAA1 and EHHADH and HSD17B4 and ACOX1
   Evidence: PMID 11356164 Closed in the default model.

200. Acylcoa Hydrolase, Peroxisome
   H2O + hexanoyl-CoA => CoA + H+ + Hexanoate (N-C6:0)  (peroxisome) Closed in the default model.

201. Fatty Acid Beta Oxidation (C18:4->C16:4), Peroxisomal
   CoA + H2O + NAD+ + O2 + (6Z,9Z,12Z,15Z)-octadecatetraenoyl-CoA => acetyl-CoA + H+ + H2O2 + NADH + 4,7,10,13-Hexadecatetraenoyl Coenzyme A  (peroxisome)
   Genes: ACAA1 and EHHADH and HSD17B4 and ACOX1
   Evidence: PMID 20558530

202. Fatty Acid Beta Oxidation (C16:4->C16:5), Peroxisomal
   O2 + 4,7,10,13-Hexadecatetraenoyl Coenzyme A => H2O2 + 2,4,7,10,13-Hexadecapentaenoyl Coenzyme A  (peroxisome)
   Genes: ACOX1
   Evidence: PMID 18536048, 17458872

203. Fatty Acid Beta Oxidation (C16:5->C16:4), Peroxisomal
   H+ + NADPH + 2,4,7,10,13-Hexadecapentaenoyl Coenzyme A => NADP+ + 3,7,10,13-Hexadecatetraenoyl Coenzyme A  (peroxisome)
   Genes: DECR2
   Evidence: PMID 11514237

204. Isomerization (C16:4), Peroxisomal
   3,7,10,13-Hexadecatetraenoyl Coenzyme A => 2,7,10,13-Hexadecatetraenoyl Coenzyme A  (peroxisome)
   Genes: EHHADH or ECI2
   Evidence: PMID 1495956, 2303409, 10419495, 3582650

205. Fatty Acid Beta Oxidation (C16:4->C14:3), Peroxisomal
   CoA + H2O + NAD+ + 2,7,10,13-Hexadecatetraenoyl Coenzyme A => acetyl-CoA + H+ + NADH + 5,8,11-Tetradecatrienoyl Coenzyme A  (peroxisome)
   Genes: ACAA1 and EHHADH and HSD17B4
   Evidence: PMID 7876265, 20558530

206. Fatty Acid Beta Oxidation (C14:3->C12:3), Peroxisomal
   CoA + H2O + NAD+ + O2 + 5,8,11-Tetradecatrienoyl Coenzyme A => acetyl-CoA + H+ + H2O2 + NADH + 3,6,9-Dodecatrienoyl Coenzyme A  (peroxisome)
   Genes: ACAA1 and EHHADH and HSD17B4 and ACOX1
   Evidence: PMID 20558530

207. Isomerization (C12:3), Peroxisomal
   3,6,9-Dodecatrienoyl Coenzyme A => 2,6,9-Dodecatrienoyl Coenzyme A  (peroxisome)
   Genes: EHHADH or ECI2
   Evidence: PMID 1495956, 2303409, 10419495, 3582650

208. Fatty Acid Beta Oxidation (C12:3->C10:2), Peroxisomal
   CoA + H2O + NAD+ + 2,6,9-Dodecatrienoyl Coenzyme A => acetyl-CoA + H+ + NADH + 4,7-Decadienoyl Coenzyme A  (peroxisome)
   Genes: ACAA1 and EHHADH and HSD17B4
   Evidence: PMID 20558530, 20064629

209. Fatty Acid Beta Oxidation (C10:2->C10:3), Peroxisomal
   O2 + 4,7-Decadienoyl Coenzyme A => H2O2 + 2,4,7-Decatrienoyl Coenzyme A  (peroxisome)
   Genes: ACOX1
   Evidence: PMID 18536048, 17458872

210. Fatty Acid Beta Oxidation (C10:3->C10:2), Peroxisomal
   H+ + NADPH + 2,4,7-Decatrienoyl Coenzyme A => NADP+ + 3,7-Decadienoyl Coenzyme A  (peroxisome)
   Genes: DECR2
   Evidence: PMID 11514237

211. Isomerization (C10:2), Peroxisomal
   3,7-Decadienoyl Coenzyme A => 2,7-Decadienoyl Coenzyme A  (peroxisome)
   Genes: EHHADH or ECI2
   Evidence: PMID 1495956, 2303409, 10419495, 3582650

212. Fatty Acid Beta Oxidation (C10:2->C8:1), Peroxisomal
   CoA + H2O + NAD+ + 2,7-Decadienoyl Coenzyme A => acetyl-CoA + H+ + NADH + 5-Octenoyl Coenzyme A  (peroxisome)
   Genes: ACAA1 and EHHADH and HSD17B4
   Evidence: PMID 20558530

213. Fatty Acid Beta Oxidation (C8:1->C6:1), Peroxisomal
   CoA + H2O + NAD+ + O2 + 5-Octenoyl Coenzyme A => acetyl-CoA + H+ + H2O2 + NADH + 3-Hexenoyl Coenzyme A  (peroxisome)
   Genes: ACAA1 and EHHADH and HSD17B4 and ACOX1
   Evidence: PMID 20558530

214. Isomerization (C6:1), Peroxisomal
   3-Hexenoyl Coenzyme A => (2E)-hexenoyl-CoA  (peroxisome)
   Genes: EHHADH or ECI2
   Evidence: PMID 1495956, 2303409, 10419495, 3582650

215. Fatty Acid Beta Oxidation (C6:1->C4:0), Peroxisomal
   (2E)-hexenoyl-CoA + CoA + H2O + NAD+ => acetyl-CoA + butyryl-CoA + H+ + NADH  (peroxisome)
   Genes: ACAA1 and EHHADH and HSD17B4
   Evidence: PMID 20064629

216. Fatty Acid Beta Oxidation (C22:5->C22:6), Peroxisomal
   (4Z,7Z,10Z,13Z,16Z)-docosapentaenoyl-CoA + O2 => H2O2 + 2,4,7,10,13,16-Docosahexenoyl Coenzyme A  (peroxisome)
   Genes: ACOX1
   Evidence: PMID 18536048, 17458872

217. Fatty Acid Beta Oxidation (C22:6->C22:5), Peroxisomal
   H+ + NADPH + 2,4,7,10,13,16-Docosahexenoyl Coenzyme A => NADP+ + 3,7,10,13,16-Docosapentenoyl Coenzyme A  (peroxisome)
   Genes: DECR2
   Evidence: PMID 11514237

218. Isomerization (C22:5), Peroxisomal
   3,7,10,13,16-Docosapentenoyl Coenzyme A => 2,7,10,13,16-Docosapentenoyl Coenzyme A  (peroxisome)
   Genes: EHHADH or ECI2
   Evidence: PMID 1495956, 2303409, 10419495, 3582650

219. Fatty Acid Beta Oxidation (C22:5->C20:4), Peroxisomal
   CoA + H2O + NAD+ + 2,7,10,13,16-Docosapentenoyl Coenzyme A => acetyl-CoA + H+ + NADH + 5,8,11,14-Eicosatetraenoyl Coenzyme A  (peroxisome)
   Genes: ACAA1 and EHHADH and HSD17B4
   Evidence: PMID 20064629

220. Fatty Acid Beta Oxidation (C20:4->C20:5), Peroxisomal
   O2 + 5,8,11,14-Eicosatetraenoyl Coenzyme A => H2O2 + 2,5,8,11,14-Eicosapentaenoyl Coenzyme A  (peroxisome)
   Genes: ACOX1
   Evidence: PMID 18536048, 17458872

221. Fatty Acid Beta Oxidation (C20:5->C18:4), Peroxisomal
   CoA + H2O + NAD+ + 2,5,8,11,14-Eicosapentaenoyl Coenzyme A => acetyl-CoA + H+ + NADH + 3,6,9,12-Octadecatetraenoyl Coenzyme A  (peroxisome)
   Genes: ACAA1 and EHHADH and HSD17B4
   Evidence: PMID 20064629

222. Isomerization (C18:4), Peroxisomal
   3,6,9,12-Octadecatetraenoyl Coenzyme A => 2,6,9,12-Octadecatetraenoyl Coenzyme A  (peroxisome)
   Genes: EHHADH or ECI2
   Evidence: PMID 1495956, 2303409, 10419495, 3582650

223. Fatty Acid Beta Oxidation (C18:4->C16:3), Peroxisomal
   CoA + H2O + NAD+ + 2,6,9,12-Octadecatetraenoyl Coenzyme A => acetyl-CoA + H+ + NADH + 4,7,10-Hexadecatrienoyl Coenzyme A  (peroxisome)
   Genes: ACAA1 and EHHADH and HSD17B4
   Evidence: PMID 20064629

224. Fatty Acid Beta Oxidation (C16:3->C16:4), Peroxisomal
   O2 + 4,7,10-Hexadecatrienoyl Coenzyme A => H2O2 + 2,4,7,10-Hexadecatetraenoyl Coenzyme A  (peroxisome)
   Genes: ACOX1
   Evidence: PMID 18536048, 17458872

225. Fatty Acid Beta Oxidation (C16:4->C16:3), Peroxisomal
   H+ + NADPH + 2,4,7,10-Hexadecatetraenoyl Coenzyme A => NADP+ + 3,7,10-Hexadecatrienoyl Coenzyme A  (peroxisome)
   Genes: DECR2
   Evidence: PMID 11514237

226. Isomerization (C16:3), Peroxisomal
   3,7,10-Hexadecatrienoyl Coenzyme A => 2,7,10-Hexadecatrienoyl Coenzyme A  (peroxisome)
   Genes: EHHADH or ECI2
   Evidence: PMID 1495956, 2303409, 10419495, 3582650

227. Fatty Acid Beta Oxidation (C16:3->C14:2), Peroxisomal
   CoA + H2O + NAD+ + 2,7,10-Hexadecatrienoyl Coenzyme A => acetyl-CoA + H+ + NADH + 5,8-Tetradecadienoyl Coenzyme A  (peroxisome)
   Genes: ACAA1 and EHHADH and HSD17B4
   Evidence: PMID 20558530

228. Fatty Acid Beta Oxidation (C14:2->C12:2), Peroxisomal
   CoA + H2O + NAD+ + O2 + 5,8-Tetradecadienoyl Coenzyme A => acetyl-CoA + H+ + H2O2 + NADH + 3,6-Dodecadienoyl Coenzyme A  (peroxisome)
   Genes: ACAA1 and EHHADH and HSD17B4 and ACOX1
   Evidence: PMID 20558530

229. Isomerization (C12:2), Peroxisomal
   3,6-Dodecadienoyl Coenzyme A => 2,6-Dodecadienoyl Coenzyme A  (peroxisome)
   Genes: EHHADH or ECI2
   Evidence: PMID 1495956, 2303409, 10419495, 3582650

230. Fatty Acid Beta Oxidation (C12:2->C10:1), Peroxisomal
   CoA + H2O + NAD+ + 2,6-Dodecadienoyl Coenzyme A => 4-cis-decenoyl-CoA + acetyl-CoA + H+ + NADH  (peroxisome)
   Genes: ACAA1 and EHHADH and HSD17B4
   Evidence: PMID 20558530

231. RE1519X, EC 1.3.99.13
   4-cis-decenoyl-CoA + FAD => 2-trans-4-cis-decadienoyl-CoA + FADH2  (peroxisome)
   Genes: ACOX3 or ACOX1
   Evidence: PMID 10407780, 11356167, 8973539

232. Fatty Acid Beta Oxidation (C10:2->C10:1), Peroxisomal
   2-trans-4-cis-decadienoyl-CoA + H+ + NADPH => NADP+ + trans-3-decenoyl-CoA  (peroxisome)
   Genes: DECR2
   Evidence: PMID 11514237 Closed in the default model.

233. Fatty Acid Beta Oxidation (C10:1->C10:2), Peroxisomal
   4-cis-decenoyl-CoA + O2 => 2-trans-4-cis-decadienoyl-CoA + H2O2  (peroxisome)
   Genes: ACOX1
   Evidence: PMID 18536048, 17458872

234. Beta Oxidation of Long Chain Fatty Acid, EC 4.2.1.74
   (6Z,9Z,12Z,15Z,18Z,21Z)-tetracosahexaenoyl-CoA + CoA + H2O + NAD+ + O2 => (4Z,7Z,10Z,13Z,16Z,19Z)-docosahexaenoyl-CoA + acetyl-CoA + H+ + H2O2 + NADH  (peroxisome)
   Genes: (ACAA1 and HSD17B4 and ACOX1) or (ACAA1 and EHHADH and ACOX1) Closed in the default model.

235. Beta Oxidation of Long Chain Fatty Acid, EC 4.2.1.74
   (4Z,7Z,10Z,13Z,16Z,19Z)-docosahexaenoyl-CoA + CoA + H2O + NAD+ => acetyl-CoA + H+ + NADH + (5Z,8Z,11Z,14Z,17Z)-eicosapentaenoyl-CoA  (peroxisome)
   Genes: (ACAA1 and HSD17B4 and ACOX1) or (ACAA1 and EHHADH and ACOX1) Closed in the default model.

236. Beta Oxidation of Long Chain Fatty Acid, EC 4.2.1.74
   CoA + H2O + hexacosanoyl-CoA + NAD+ + O2 => acetyl-CoA + H+ + H2O2 + NADH + tetracosanoyl-CoA  (peroxisome)
   Genes: (ACAA1 and HSD17B4 and ACOX1) or (ACAA1 and EHHADH and ACOX1) Closed in the default model.

237. Beta Oxidation of Long Chain Fatty Acid, EC 4.2.1.74
   2 CoA + 2 H2O + 2 NAD+ + 2 O2 + tetracosanoyl-CoA => 2 acetyl-CoA + eicosanoyl-CoA + 2 H+ + 2 H2O2 + 2 NADH  (peroxisome)
   Genes: (ACAA1 and HSD17B4 and ACOX1) or (ACAA1 and EHHADH and ACOX1) Closed in the default model.

238. Beta Oxidation of Long Chain Fatty Acid, EC 4.2.1.74
   CoA + eicosanoyl-CoA + H2O + NAD+ + O2 => acetyl-CoA + H+ + H2O2 + NADH + stearoyl-CoA  (peroxisome)
   Genes: (ACAA1 and HSD17B4 and ACOX1) or (ACAA1 and EHHADH and ACOX1) Closed in the default model.

239. Beta Oxidation of Long Chain Fatty Acid, EC 2.3.1.16
   CoA + H2O + NAD+ + O2 + stearoyl-CoA => acetyl-CoA + H+ + H2O2 + NADH + palmitoyl-CoA  (peroxisome)
   Genes: (ACAA1 and HSD17B4 and ACOX1) or (ACAA1 and EHHADH and ACOX1) Closed in the default model.

240. Beta Oxidation of Long Chain Fatty Acid, EC 4.2.1.74
   4 CoA + 4 H2O + 4 NAD+ + 4 O2 + palmitoyl-CoA => 4 acetyl-CoA + 4 H+ + 4 H2O2 + 4 NADH + octanoyl-CoA  (peroxisome)
   Genes: (ACAA1 and HSD17B4 and ACOX1) or (ACAA1 and EHHADH and ACOX1) Closed in the default model.

241. Palmitoyl Coenzyme A:L-Carnitine O-Palmitoyltransferase, EC 2.3.1.21
   L-carnitine + palmitoyl-CoA => CoA + L-palmitoylcarnitine  (peroxisome)
   Genes: CPT1A and CPT2
   Evidence: PMID 1735445, 1988962, 2355017, 6361812, 7892212 Closed in the default model.

242. Fatty Acid Beta Oxidation (C16->C14), Peroxisomal
   CoA + H2O + NAD+ + O2 + palmitoyl-CoA => acetyl-CoA + H+ + H2O2 + myristoyl-CoA + NADH  (peroxisome)
   Genes: ACAA1 and EHHADH and HSD17B4 and ACOX1
   Evidence: PMID 11411544, 7876265 Closed in the default model.

243. Fatty Acid Beta Oxidation (C14->C12), Peroxisomal
   CoA + H2O + myristoyl-CoA + NAD+ + O2 => acetyl-CoA + H+ + H2O2 + lauroyl-CoA + NADH  (peroxisome)
   Genes: ACAA1 and EHHADH and HSD17B4 and ACOX1
   Evidence: PMID 11411544 Closed in the default model.

244. Fatty Acid Beta Oxidation (C12->C10), Peroxisomal
   CoA + H2O + lauroyl-CoA + NAD+ + O2 => acetyl-CoA + decanoyl-CoA + H+ + H2O2 + NADH  (peroxisome)
   Genes: ACAA1 and EHHADH and HSD17B4 and ACOX1
   Evidence: PMID 11411544 Closed in the default model.

245. Fatty Acid Beta Oxidation (C10->C8), Peroxisomal
   CoA + decanoyl-CoA + H2O + NAD+ + O2 => acetyl-CoA + H+ + H2O2 + NADH + octanoyl-CoA  (peroxisome)
   Genes: ACAA1 and EHHADH and HSD17B4 and ACOX1
   Evidence: PMID 11411544 Closed in the default model.

246. Fatty Acid Beta Oxidation (C24->C22), Peroxisomal
   CoA + H2O + NAD+ + O2 + tetracosanoyl-CoA => acetyl-CoA + docosanoyl-CoA + H+ + H2O2 + NADH  (peroxisome)
   Genes: ACAA1 and EHHADH and HSD17B4 and ACOX1
   Evidence: PMID 2117919 Closed in the default model.

247. Fatty Acid Beta Oxidation (C22->C20), Peroxisomal
   CoA + docosanoyl-CoA + H2O + NAD+ + O2 => acetyl-CoA + eicosanoyl-CoA + H+ + H2O2 + NADH  (peroxisome)
   Genes: ACAA1 and EHHADH and HSD17B4 and ACOX1
   Evidence: PMID 11124748

248. Heptadecanoate Transport into the Mitochondria, EC 1.1.1.88
   heptadecanoylcarnitine [cytosol] => heptadecanoylcarnitine [mitochondria]
   Genes: SLC25A20
   Evidence: PMID 14598172 Closed in the default model.

249. Lecithin-Cholesterol Acyltransferase, EC 2.3.1.43
   cholesterol + PC-LD pool => cholesterol-ester pool + 2-lysolecithin pool  (extracellular)
   Genes: LCAT
   Evidence: PMID 11435418, 11966470

250. Transport into the Mitochondria (Carnitine), EC 4.4.1.5
   (6Z,9Z)-octadecadienoylcarnitine [cytosol] => (6Z,9Z)-octadecadienoylcarnitine [mitochondria]
   Genes: SLC25A20 Closed in the default model.

251. Transport into the Mitochondria (Carnitine)
   linoleic-carnitine [cytosol] => linoleic-carnitine [mitochondria]
   Genes: SLC25A20 Closed in the default model.

252. Transport into the Mitochondria (Carnitine)
   gamma-linolenoylcarnitine [cytosol] => gamma-linolenoylcarnitine [mitochondria]
   Genes: SLC25A20 Closed in the default model.

253. Transport into the Cytosol from Peroxisome (Carnitine)
   O-propanoylcarnitine [peroxisome] => O-propanoylcarnitine [cytosol]
   Evidence: PMID 7654220

254. Transport into the Mitochondria from Cytosol (Carnitine)
   O-propanoylcarnitine [cytosol] <=> O-propanoylcarnitine [mitochondria]
   Genes: SLC25A20
   Evidence: PMID 7654220

255. Pentadecanoate Transport into the Mitochondria, EC 4.2.1.17
   pentadecanoylcarnitine [cytosol] => pentadecanoylcarnitine [mitochondria]
   Genes: SLC25A20
   Evidence: PMID 14598172 Closed in the default model.

256. Transport into the Mitochondria (Carnitine), EC 2.4.99.7
   (6Z,9Z,12Z,15Z)-octadecatetraenoylcarnitine [cytosol] => (6Z,9Z,12Z,15Z)-octadecatetraenoylcarnitine [mitochondria]
   Genes: SLC25A20 Closed in the default model.

257. Transport into the Mitochondria (Carnitine)
   (9Z,12Z,15Z,18Z,21Z)-tetracosapentaenoylcarnitine [cytosol] <=> (9Z,12Z,15Z,18Z,21Z)-tetracosapentaenoylcarnitine [mitochondria]
   Genes: SLC25A20

258. Transport into the Mitochondria (Carnitine), EC 3.6.1.15
   (6Z,9Z,12Z,15Z,18Z)-tetracosapentaenoylcarnitine [cytosol] <=> (6Z,9Z,12Z,15Z,18Z)-tetracosapentaenoylcarnitine [mitochondria]
   Genes: SLC25A20

259. Transport into the Mitochondria (Carnitine)
   (9Z,12Z,15Z,18Z)-tetracosatetraenoylcarnitine [cytosol] <=> (9Z,12Z,15Z,18Z)-tetracosatetraenoylcarnitine [mitochondria]
   Genes: SLC25A20

260. Transport into the Mitochondria (Carnitine), EC 1.11.1.7
   (5Z,8Z,11Z,14Z,17Z)-eicosapentaenoylcarnitine [cytosol] => (5Z,8Z,11Z,14Z,17Z)-eicosapentaenoylcarnitine [mitochondria]
   Genes: SLC25A20 Closed in the default model.

261. Transport into the Mitochondria (Carnitine), EC 2.7.1.28
   tetradecenoylcarnitine(5) [cytosol] => tetradecenoylcarnitine(5) [mitochondria]
   Genes: SLC25A20 Closed in the default model.

262. Palmitoyl Coenzyme A:L-Carnitine O-Palmitoyltransferase, EC 2.3.1.21
   L-carnitine + linoleoyl-CoA => CoA + linoleic-carnitine  (peroxisome)
   Genes: CPT1A and CPT2
   Evidence: PMID 1735445, 1988962, 2355017, 6361812, 7892212 Closed in the default model.

263. Long-Chain-Fatty-Acid---Coa Ligase, EC 6.2.1.3
   ATP + CoA + palmitolate => AMP + PPi + (2E)-hexadecenoyl-CoA  (endoplasmic reticulum)
   Genes: ACSL4 or ACSL3 or ACSBG2 or SLC27A2 or ACSL1 or ACSL6 or ACSL5
   Evidence: PMID 8584017 Closed in the default model.

264. Long-Chain-Fatty-Acid---Coa Ligase, EC 6.2.1.3
   ATP + CoA + palmitolate => AMP + PPi + (2E)-hexadecenoyl-CoA  (cytosol)
   Genes: ACSL4 or ACSL3 or ACSBG2 or SLC27A2 or ACSL1 or ACSL6 or ACSL5
   Evidence: PMID 8584017 Closed in the default model.

265. Long-Chain-Fatty-Acid---Coa Ligase, EC 6.2.1.3
   ATP + CoA + 8 H+ + stearidonic acid => AMP + PPi + stearoyl-CoA  (endoplasmic reticulum)
   Genes: ACSL4 or ACSL3 or ACSBG2 or SLC27A2 or ACSL1 or ACSL6 or ACSL5
   Evidence: PMID 8584017 Closed in the default model.

266. Long-Chain-Fatty-Acid---Coa Ligase, EC 6.2.1.3
   ATP + CoA + linolenate => AMP + gamma-linolenoyl-CoA + PPi  (endoplasmic reticulum)
   Genes: ACSL4 or ACSL3 or ACSBG2 or SLC27A2 or ACSL1 or ACSL6 or ACSL5
   Evidence: PMID 8584017 Closed in the default model.

267. Long-Chain-Acyl Coenzyme A Dehydrogenase, EC 2.3.1.86
   3-oxooleoyl-CoA + CoA => acetyl-CoA + palmitoleoyl-CoA  (mitochondria)
   Genes: (HADHB and ACAA2) or (ACAA1 and HADHB)

268. RE1516X, EC 1.3.99.13
   FAD + linoleoyl-CoA <=> FADH2 + trans,cis,cis-2,9,12-octadecatrienoyl-CoA  (peroxisome)
   Genes: ACOX3 or ACOX1
   Evidence: PMID 10407780, 11356167, 8973539

269. RE1517X, EC 1.3.99.13
   cis,cis-palmito-7,10-dienoyl-CoA + FAD <=> FADH2 + trans,cis,cis-2,7,10-hexadecatrienoyl-CoA  (peroxisome)
   Genes: ACOX3 or ACOX1
   Evidence: PMID 10407780, 11356167, 8973539

270. RE1518X, EC 1.3.99.13
   cis,cis-myristo-5,8-dienoyl-CoA + FAD <=> FADH2 + trans-2-cis,cis-5,8-tetradecatrienoyl-CoA  (peroxisome)
   Genes: ACOX3 or ACOX1
   Evidence: PMID 10407780, 11356167, 8973539

271. Long-Chain-Fatty-Acid- Coenzyme A Ligase, EC 6.2.1.3
   ATP + CoA + palmitolate => AMP + palmitoleoyl-CoA + PPi  (mitochondria)
   Genes: ACSL4 or ACSL3 or ACSL1 or ACSL6 or ACSL5
   Evidence: PMID 10479480, 9784915

272. RE2913X, EC 1.3.99.3
   FAD + palmitoleoyl-CoA <=> FADH2 + trans,cis-hexadeca-2,9-dienoyl-CoA  (peroxisome)
   Genes: ACOX3 or ACOX1
   Evidence: PMID 1047780, 11135616, 8973539

273. RE2914X, EC 1.3.99.3
   (7Z)-tetradecenoyl-CoA + FAD <=> FADH2 + trans,cis-myristo-2,7-dienoyl-CoA  (peroxisome)
   Genes: ACOX3 or ACOX1
   Evidence: PMID 1047780, 11135616, 8973539

274. Acyl Coenzyme A Oxidase, EC 1.3.3.6
   cis,cis-myristo-5,8-dienoyl-CoA + O2 => H2O2 + trans-2-cis,cis-5,8-tetradecatrienoyl-CoA  (mitochondria)
   Genes: ACOX1
   Evidence: PMID 10407780, 7775433

275. Dodecenoyl Coenzyme A Isomerase, EC 5.3.3.8
   trans-2-cis,cis-5,8-tetradecatrienoyl-CoA <=> (3E,5Z,8Z)-Tetradecatrienoyl Coenzyme A  (mitochondria)
   Genes: EHHADH or ECI1 or ECI2
   Evidence: PMID 10407780, 7775433

276. RE3000M, EC 2.3.1.16
   (3E,5Z,8Z)-Tetradecatrienoyl Coenzyme A <=> Trans-2-Cis,Cis-4,8-Tetradecatrienoyl Coenzyme A  (mitochondria)
   Genes: ECH1
   Evidence: PMID 10407780, 7775433

277. 2,4-Dienoyl Coenzyme A Reductase (NADPH), EC 1.3.1.34
   H+ + NADPH + Trans-2-Cis,Cis-4,8-Tetradecatrienoyl Coenzyme A <=> NADP+ + Trans-3-Cis-8-Tetradecadienoyl Coenzyme A  (mitochondria)
   Genes: DECR1
   Evidence: PMID 10407780, 7775433

278. Dodecenoyl Coenzyme A Isomerase, EC 5.3.3.8
   Trans-2-Cis-8-Tetradecadienoyl Coenzyme A <=> Trans-3-Cis-8-Tetradecadienoyl Coenzyme A  (mitochondria)
   Genes: EHHADH or ECI1 or ECI2
   Evidence: PMID 10407780, 7775433

279. Enoyl Coenzyme A Hydratase, EC 4.2.1.17
   H2O + Trans-2-Cis-8-Tetradecadienoyl Coenzyme A <=> (3S)-3-Hydroxy-Cis-8-Tetradecenoyl Coenzyme A  (mitochondria)
   Genes: HADHA or EHHADH or ECHS1 or HADHB
   Evidence: PMID 10407780, 7775433

280. 3-Hydroxyacyl Coenzyme A Dehydrogenase, EC 1.1.1.35
   NAD+ + (3S)-3-Hydroxy-Cis-8-Tetradecenoyl Coenzyme A <=> H+ + NADH + 3-Oxo-Cis-8-Tetradecenoyl Coenzyme A  (mitochondria)
   Genes: HSD17B10 or EHHADH or HSD17B4 or HADH
   Evidence: PMID 10407780, 7775433

281. Phytanate- Coenzyme A Ligase, EC 6.2.1.24
   ATP + CoA + phytanic acid => AMP + PPi + 3(S)-Phytanoyl Coenzyme A  (peroxisome)
   Genes: SLC27A2
   Evidence: PMID 11356164 Closed in the default model.

282. Phytanoyl Coenzyme A Dioxygenase, EC 1.14.11.18
   AKG + O2 + 3(S)-Phytanoyl Coenzyme A => CO2 + succinate + 3(S)-2-Hydroxyphytanoyl Coenzyme A  (peroxisome)
   Genes: PHYH
   Evidence: PMID 8954107 Closed in the default model.

283. RE3072X, EC 1.2.1.3
   3(S)-2-Hydroxyphytanoyl Coenzyme A => 2(S)-pristanal + formyl-CoA  (peroxisome)
   Genes: HACL1
   Evidence: PMID 10468558 Closed in the default model.

284. Long-Chain-Aldehyde Dehydrogenase, EC 1.2.1.48
   2(S)-pristanal + H2O + NAD+ <=> 2 H+ + NADH + pristanic acid  (peroxisome)
   Evidence: PMID 11356164, 9662422

285. Long-Chain-Fatty-Acid- Coenzyme A Ligase, EC 6.2.1.3
   ATP + CoA + pristanic acid <=> (2S)-pristanoyl-CoA + AMP + PPi  (peroxisome)
   Genes: ACSL4 or ACSL3 or SLC27A2 or ACSL1 or ACSL6 or ACSL5
   Evidence: PMID 11060359, 11356164

286. Fatty Acid Activation (C15), Peroxisomal
   ATP + CoA + pristanic acid => AMP + PPi + Pristanoyl Coenzyme A  (peroxisome)
   Genes: SLC27A2
   Evidence: PMID 11591435, 10198260 Closed in the default model.

287. Peroxisomal Lumped Long Chain Fatty Acid Oxidation, EC 3.1.4.17
   3 CoA + 3 H2O + 3 NAD+ + 2 O2 + Pristanoyl Coenzyme A => acetyl-CoA + 5 H+ + 2 H2O2 + 3 NADH + 2 propanoyl-CoA + 4,8-Dimethylnonanoyl Coenzyme A  (peroxisome)
   Genes: ACAA1 and ACOX3 and EHHADH and HSD17B4
   Evidence: PMID 11591435, 12814641, 15599942, 1679347, 7487879, 8188243 Closed in the default model.

288. Carnitine Dimethyl Nonanoyl Transferase, Revsible, Peroxisomal, EC 2.3.1.7
   L-carnitine + 4,8-Dimethylnonanoyl Coenzyme A => CoA + 4,8-dimethylnonanoylcarnitine  (peroxisome)
   Genes: CROT or CRAT
   Evidence: PMID 15464416, 7829107 Closed in the default model.

289. Peroxisomal Acyl Coenzyme A Thioesterase
   H2O + Pristanoyl Coenzyme A => CoA + H+ + pristanic acid  (peroxisome)
   Genes: ACOT2
   Evidence: PMID 10944470 Closed in the default model.

290. Fatty Acid Beta Oxidation (C15Br->C13Br), Peroxisomal
   CoA + H2O + NAD+ + O2 + Pristanoyl Coenzyme A => 4,8,12-trimethyltridecanoyl-CoA + H+ + H2O2 + NADH + propanoyl-CoA  (peroxisome)
   Genes: ACAA1 and ACOX3 and EHHADH and HSD17B4
   Evidence: PMID 11591435 Closed in the default model.

291. Fatty Acid Beta Oxidation (C13Br->C11Br), Peroxisomal
   4,8,12-trimethyltridecanoyl-CoA + CoA + H2O + NAD+ + O2 => acetyl-CoA + H+ + H2O2 + NADH + 2,6,10-Trimethyl Undecanoyl Coenzyme A  (peroxisome)
   Genes: ACAA1 and ACOX3 and EHHADH and HSD17B4
   Evidence: PMID 11591435 Closed in the default model.

292. Fatty Acid Beta Oxidation (C11Br->C9Br), Peroxisomal
   CoA + H2O + NAD+ + O2 + 2,6,10-Trimethyl Undecanoyl Coenzyme A => H+ + H2O2 + NADH + propanoyl-CoA + 4,8-Dimethylnonanoyl Coenzyme A  (peroxisome)
   Genes: ACAA1 and ACOX3 and EHHADH and HSD17B4
   Evidence: PMID 11591435 Closed in the default model.

293. RE3110R, EC 3.3.2.9
   (6Z,9Z,12Z,15Z)-octadecatetraenoyl-CoA + H+ + malonyl-CoA => CO2 + CoA + 3-keto-eicosa-8,11,14,17-all-cis-tetraenoyl-CoA  (endoplasmic reticulum)
   Genes: ELOVL5 or ELOVL1 or ELOVL6 or ELOVL2
   Evidence: PMID 10970790

294. RE3112R, EC 3.1.3.59
   H+ + NADPH + 3-keto-eicosa-8,11,14,17-all-cis-tetraenoyl-CoA <=> NADP+ + 3(S)-hydroxy-all-cis-8,11,14,17-eicosatetraenoyl-CoA  (endoplasmic reticulum)
   Genes: ELOVL1
   Evidence: PMID 10970790

295. RE3113R
   3(S)-hydroxy-all-cis-8,11,14,17-eicosatetraenoyl-CoA <=> H2O + eicosa-(2E,8Z,11Z,14Z,17Z)-pentaenoyl-CoA  (endoplasmic reticulum)
   Genes: ELOVL1
   Evidence: PMID 10970790

296. RE3106R
   H+ + NADPH + eicosa-(2E,8Z,11Z,14Z,17Z)-pentaenoyl-CoA <=> (8Z,11Z,14Z,17Z)-eicosatetraenoyl-CoA + NADP+  (endoplasmic reticulum)
   Genes: ELOVL1
   Evidence: PMID 10970790

297. RE3170R
   (8Z,11Z,14Z,17Z)-eicosatetraenoyl-CoA + H+ + malonyl-CoA => CO2 + CoA + 3-oxo-docosa-10,13,16,19-all-cis-tetraenoyl-CoA  (endoplasmic reticulum)
   Genes: ELOVL5 or ELOVL1 or ELOVL6 or ELOVL2
   Evidence: PMID 10970790

298. RE3171R, EC 6.2.1.3
   H+ + NADPH + 3-oxo-docosa-10,13,16,19-all-cis-tetraenoyl-CoA <=> NADP+ + 3(S)-hydroxy-docosa-10,13,16,19-all-cis-tetraenoyl-CoA  (endoplasmic reticulum)
   Genes: ELOVL1
   Evidence: PMID 10970790

299. RE3172R
   3(S)-hydroxy-docosa-10,13,16,19-all-cis-tetraenoyl-CoA <=> H2O + trans,cis,cis,cis,cis-2,10,13,16,19-docosapentaenoyl-CoA  (endoplasmic reticulum)
   Genes: ELOVL1
   Evidence: PMID 10970790

300. RE3169R, EC 1.1.1.35
   H+ + NADPH + trans,cis,cis,cis,cis-2,10,13,16,19-docosapentaenoyl-CoA <=> 10,13,16,19-docosatetraenoyl-CoA + NADP+  (endoplasmic reticulum)
   Genes: ELOVL1
   Evidence: PMID 10970790

301. RE3174R
   10,13,16,19-docosatetraenoyl-CoA + H+ + malonyl-CoA => CO2 + CoA + 3-oxo-tetracosa-12,15,18,21-all-cis-tetraenoyl-CoA  (endoplasmic reticulum)
   Genes: ELOVL5 or ELOVL1 or ELOVL6 or ELOVL2
   Evidence: PMID 10970790

302. RE3175R
   H+ + NADPH + 3-oxo-tetracosa-12,15,18,21-all-cis-tetraenoyl-CoA <=> NADP+ + 3(S)-hydroxy-tetracosa-12,15,18,21-all-cis-tetraenoyl-CoA  (endoplasmic reticulum)
   Genes: ELOVL1
   Evidence: PMID 10970790

303. RE3176R
   3(S)-hydroxy-tetracosa-12,15,18,21-all-cis-tetraenoyl-CoA <=> H2O + trans,cis,cis,cis,cis-2,12,15,18,21-tetracosapentaenoyl-CoA  (endoplasmic reticulum)
   Genes: ELOVL1
   Evidence: PMID 10970790

Subsystem: Fatty acid oxidation